One subsystem of bin_009 (David-Lee86/min-com-choc), a genome-scale metabolic model of an organism or community that the file does not name: 9 reactions and 14 genes.

1. ATP:L-aspartate 4-phosphotransferase
   L-aspartate + ATP → L-aspartyl-4-phosphate + ADP  (cytosol)
   Genes: bin_009_contig12_48839_50092_-

2. L-Aspartate-4-semialdehyde:NADP+ oxidoreductase (phosphorylating)
   L-aspartate 4-semialdehyde + phosphate + NADP+ ⇌ L-aspartyl-4-phosphate + NADPH + H+  (cytosol)
   Genes: (bin_009_contig4_40847_41002_+) or (bin_009_contig4_41044_41868_+)

3. L-Aspartate-4-semialdehyde hydro-lyase (adding pyruvate and
   pyruvate + L-aspartate 4-semialdehyde → (2S,4S)-4-hydroxy-2,3,4,5-tetrahydrodipicolinate + H2O + H+  (cytosol)
   Genes: (bin_009_contig1_94706_95110_-) or (bin_009_contig1_96557_96922_-)

4. RXN-14014
   (2S,4S)-4-hydroxy-2,3,4,5-tetrahydrodipicolinate + NAD(P)H + H+ → (S)-2,3,4,5-tetrahydrodipicolinate + NAD(P)+ + H2O  (cytosol)
   Genes: (bin_009_contig20_108630_109058_+) or (bin_009_contig20_109136_109414_+)

5. Succinyl-CoA:2,3,4,5-tetrahydropyridine-2,6-dicarboxylate
   H2O + (S)-2,3,4,5-tetrahydrodipicolinate + succinyl-CoA → N-succinyl-2-amino-6-ketopimelate + CoA  (cytosol)
   Genes: bin_009_contig15_231190_232038_-

6. N-Succinyl-L-2,6-diaminoheptanedioate:2-ocoglytarate
   L-glutamate + N-succinyl-2-amino-6-ketopimelate → 2-oxoglutarate + N-succinyl-L,L-2,6-diaminopimelate  (cytosol)
   Genes: bin_009_contig15_165525_166316_+

7. N-Succinyl-LL-2,6-diaminoheptanedioate amidohydrolase
   H2O + N-succinyl-L,L-2,6-diaminopimelate → L,L-diaminopimelate + succinate  (cytosol)
   Genes: (bin_009_contig15_229965_230177_-) or (bin_009_contig15_230207_231166_-)

8. LL-2,6-Diaminoheptanedioate 2-epimerase
   L,L-diaminopimelate → meso-diaminopimelate  (cytosol)
   Genes: (bin_009_contig10_64326_64562_-) or (bin_009_contig10_64646_65140_-)

9. meso-2,6-Diaminoheptanedioate carboxy-lyase
   meso-diaminopimelate + H+ → L-lysine + CO2  (cytosol)
   Genes: bin_009_contig1_144942_146108_-

Genes: bin_009_contig1_144942_146108_-, bin_009_contig12_48839_50092_-, bin_009_contig10_64326_64562_-, bin_009_contig10_64646_65140_-, bin_009_contig4_40847_41002_+, bin_009_contig4_41044_41868_+, bin_009_contig15_231190_232038_-, bin_009_contig15_229965_230177_-, bin_009_contig15_230207_231166_-, bin_009_contig20_108630_109058_+, bin_009_contig20_109136_109414_+, bin_009_contig1_94706_95110_-, bin_009_contig1_96557_96922_-, bin_009_contig15_165525_166316_+

Subsystem: L-lysine biosynthesis I